Methane metabolism in Ligilactobacillus salivarius
Subsystem of Lactobacillus salivarius strain DSM 20492 (Tjmoutinho/Lactobacillus), a genome-scale metabolic model of Ligilactobacillus salivarius. It holds 3 reactions and 5 genes.
The model file names no subsystems; reactions are grouped by the subsystem or pathway that their identifiers have in BiGG, VMH, KEGG or MetaCyc, so a group may be only a fragment of its pathway.

- ATP + D-fructose-6-phosphate <-> ADP + H+ + D-fructose-1,6-bisphosphate in the cytosol. ATP:D-fructose-6-phosphate 1-phosphotransferase (EC 2.7.1.11), encoded by 1624__SBML_DOT;SBML_DOT__peg_._1404 or (1624__SBML_DOT;SBML_DOT__peg_._1100 or 1624__SBML_DOT;SBML_DOT__peg_._352).
- H2O + D-fructose-1,6-bisphosphate -> Phosphate + D-fructose-6-phosphate in the cytosol. D-Fructose-1,6-bisphosphate 1-phosphohydrolase (EC 3.1.3.11), encoded by 1624__SBML_DOT;SBML_DOT__peg_._655.
- D-fructose-1,6-bisphosphate <-> Glycerone-phosphate + Glyceraldehyde3-phosphate in the cytosol. D-fructose-1,6-bisphosphate D-glyceraldehyde-3-phosphate-lyase (glycerone-phosphate-forming) (EC 4.1.2.13), encoded by 1624__SBML_DOT;SBML_DOT__peg_._978.

Genes: 1624__SBML_DOT;SBML_DOT__peg_._1404, 1624__SBML_DOT;SBML_DOT__peg_._1100, 1624__SBML_DOT;SBML_DOT__peg_._352, 1624__SBML_DOT;SBML_DOT__peg_._655, 1624__SBML_DOT;SBML_DOT__peg_._978